Organism: Escherichia coli K-12 MG1655
Source: ECMDB

Proteins
1-acyl-sn-glycerol-3-phosphate acyltransferase (plsC, b3018, P26647); Acyl carrier protein (acpP, b1094, P0A6A8); CDP-diacylglycerol--glycerol-3-phosphate 3-phosphatidyltransferase (pgsA, b1912, P0ABF8); CDP-diacylglycerol--serine O-phosphatidyltransferase (pssA, b2585, P23830); Cardiolipin synthase C (clsC, b1046, P75919); Glycerol-3-phosphate acyltransferase (plsB, b4041, P0A7A7); Glycerol-3-phosphate dehydrogenase [NAD(P)+] (gpsA, b3608, P0A6S7); Phosphatidate cytidylyltransferase (cdsA, b0175, P0ABG1); Phosphatidylglycerophosphatase A (pgpA, b0418, P18200); Phosphatidylglycerophosphatase B (pgpB, b1278, P0A924); Phosphatidylserine decarboxylase proenzyme (psd, b4160, P0A8K1)

Metabolites
CDP-DG(19:1(9Z)/18:1(9Z)); CL(16:0/17:0cycw7c/17:0cycw7c/14:0); Carbon dioxide; Coenzyme A; Cytidine monophosphate; Cytidine triphosphate; DG(19:1(9Z)/18:1(9Z)/0:0); Dihydroxyacetone phosphate; Ethanolamine; Glycerol 3-phosphate; Hydrogen ion; L-Serine; LPA(18:1(9Z)/0:0); NADP; NADPH; Octadecenoyl-CoA (N-C18:1CoA); PE(17:0cycw7c/17:0cycw7c); PG(14:0/16:0); PGP(14:0/14:0); PGP(18:1(9Z)/18:1(9Z)); PS(17:0/17:0); PS(19:iso/18:1(9Z)); Phosphate; Pyrophosphate; Stearoyl-CoA; Water

Reactions of these enzymes among the pathway's metabolites
1. Dihydroxyacetone phosphate + Hydrogen Ion + NADPH => NADP + Glycerol 3-phosphate; enzyme: Glycerol-3-phosphate dehydrogenase [NAD(P)+] (gpsA)
2. DG(19:1(9Z)/18:1(9Z)/0:0) + Hydrogen Ion + Cytidine triphosphate => Pyrophosphate + CDP-DG(19:1(9Z)/18:1(9Z)); enzyme: Phosphatidate cytidylyltransferase (cdsA)
3. CDP-DG(19:1(9Z)/18:1(9Z)) + Glycerol 3-phosphate => Hydrogen Ion + Cytidine monophosphate + PGP(18:1(9Z)/18:1(9Z)); enzyme: CDP-diacylglycerol--glycerol-3-phosphate 3-phosphatidyltransferase (pgsA)
4. CDP-DG(19:1(9Z)/18:1(9Z)) + Glycerol 3-phosphate => PGP(14:0/14:0) + Cytidine monophosphate + Hydrogen Ion; enzyme: CDP-diacylglycerol--glycerol-3-phosphate 3-phosphatidyltransferase (pgsA)
5. PGP(14:0/14:0) + Water => Phosphate + PG(14:0/16:0); enzyme: Phosphatidylglycerophosphatase A (pgpA), Phosphatidylglycerophosphatase B (pgpB)

Pathway: phospholipid biosynthesis CL(16:0/17:0cycw7c/17:0cycw7c/14:0) (PW001346)